A KEGG organism pathway
Organism: Microbacterium terricola (Prokaryotes > Bacteria > Actinomycetota > Microbacterium)
Derived from the reference map by orthology, which does not show that the pathway is active here.
Only part of this genome's gene assignments is listed here. (part 6 of 6)

Further reactions:
  Biotin <=> Biotinyl-5'-AMP. ATP + Biotin <=> Diphosphate + Biotinyl-5'-AMP (R01074, EC 6.3.4.15). Catalysed by BirA family transcriptional regulator, biotin operon repressor / biotin---[acetyl-CoA-carboxylase] ligase: OAU46_11185.
  Biotinyl-5'-AMP <=> Holo-[carboxylase]. Biotinyl-5'-AMP + Apo-[carboxylase] <=> AMP + Holo-[carboxylase] (R05145, EC 6.3.4.15). Catalysed by BirA family transcriptional regulator, biotin operon repressor / biotin---[acetyl-CoA-carboxylase] ligase: OAU46_11185.
  HCO3- <=> CO2. HCO3- + H+ <=> CO2 + H2O (R10092, EC 4.2.1.1). Catalysed by carbonic anhydrase: OAU46_05875.
  ADP-glucose <=> alpha-Maltose 1-phosphate. ADP-glucose + D-Glucose 1-phosphate <=> ADP + alpha-Maltose 1-phosphate (R11530, EC 2.4.1.342). Catalysed by alpha-maltose-1-phosphate synthase: glgA (OAU46_08840).
  alpha-Maltose 1-phosphate <=> Amylose. alpha-Maltose 1-phosphate + Amylose(n) <=> Orthophosphate + Amylose(n+2) (R09994, EC 2.4.99.16). Catalysed by starch synthase (maltosyl-transferring): OAU46_07180.
  Maltose <=> D-Glucose. Maltose + H2O <=> 2 D-Glucose (R00028, EC 3.2.1.20). Catalysed by alpha-glucosidase: OAU46_01160, OAU46_14145.
  Maltose <=> D-Glucose. Amylose + n D-Glucose <=> n Maltose (R05196, EC 2.4.1.25). Catalysed by 4-alpha-glucanotransferase: malQ.
  Naringenin 7-O-beta-D-glucoside <=> Naringin. Naringin + H2O <=> Naringenin 7-O-beta-D-glucoside + beta-L-Rhamnose (R13064, EC 3.2.1.40). Catalysed by alpha-L-rhamnosidase: OAU46_01790, OAU46_02155, OAU46_15280.
  Naringenin <=> Naringenin 7-O-beta-D-glucoside. Naringenin 7-O-beta-D-glucoside + H2O <=> Naringenin + beta-D-Glucose (R13081, EC 3.2.1.21). Catalysed by beta-glucosidase: OAU46_01015, OAU46_04730, OAU46_13820, OAU46_15255; beta-glucosidase: OAU46_02115, OAU46_02570, OAU46_03540, OAU46_07640, OAU46_14070, OAU46_15270.
  (S)-4-Hydroxymandelonitrile <=> Dhurrin. Dhurrin + H2O <=> (S)-4-Hydroxymandelonitrile + beta-D-Glucose (R10035, EC 3.2.1.21). Catalysed by beta-glucosidase: OAU46_01015, OAU46_04730, OAU46_13820, OAU46_15255; beta-glucosidase: OAU46_02115, OAU46_02570, OAU46_03540, OAU46_07640, OAU46_14070, OAU46_15270.
  Reduced FMN <=> FMN. Reduced FMN + NADP+ <=> FMN + NADPH + H+ (R05706, EC 1.5.1.38). Catalysed by FMN reductase: OAU46_02040, OAU46_10120.
  5-Oxoproline <=> L-Glutamate. ATP + 5-Oxoproline + 2 H2O <=> ADP + Orthophosphate + L-Glutamate (R00251, EC 3.5.2.9). Catalysed by 5-oxoprolinase (ATP-hydrolysing) subunit A: OAU46_12860.
  Propanoate <=> Propanoyl-CoA. ATP + Propanoate + CoA <=> AMP + Diphosphate + Propanoyl-CoA (R00925, EC 6.2.1.1). Catalysed by acetyl-CoA synthetase: acs.
  Propanoate <=> Propanoyl phosphate. ATP + Propanoate <=> ADP + Propanoyl phosphate (R01353, EC 2.7.2.1). Catalysed by acetate kinase: OAU46_04230.
  D-Tagatose 6-phosphate <=> D-Tagatose 1,6-bisphosphate. D-Tagatose 6-phosphate + ATP <=> D-Tagatose 1,6-bisphosphate + ADP (R03236, EC 2.7.1.11). Catalysed by ATP-dependent phosphofructokinase / diphosphate-dependent phosphofructokinase: OAU46_10215.
  myo-Inositol 4-phosphate <=> myo-Inositol. myo-Inositol 4-phosphate + H2O <=> myo-Inositol + Orthophosphate (R01186, EC 3.1.3.25). Catalysed by myo-inositol-1(or 4)-monophosphatase: OAU46_02960.
  Agmatine <=> N-Carbamoylputrescine. Agmatine + H2O <=> N-Carbamoylputrescine + Ammonia (R01416, EC 3.5.3.12). Catalysed by agmatine deiminase: OAU46_01900.
  Putrescine <=> 4-Aminobutyraldehyde. Putrescine + Oxygen + H2O <=> 4-Aminobutyraldehyde + Ammonia + Hydrogen peroxide (R01151, EC 1.4.3.10). Catalysed by putrescine oxidase: OAU46_03570.
  4-Aminobutyraldehyde <=> 4-Aminobutanoate. 4-Aminobutyraldehyde + NADP+ + H2O <=> 4-Aminobutanoate + NADPH + H+ (R01986, EC 1.2.1.3). Catalysed by aldehyde dehydrogenase (NAD+): OAU46_10245.
  4-Aminobutyraldehyde <=> 4-Aminobutanoate. 4-Aminobutyraldehyde + NAD+ + H2O <=> 4-Aminobutanoate + NADH + H+ (R02549, EC 1.2.1.3). Catalysed by aldehyde dehydrogenase (NAD+): OAU46_10245.
  Putrescine <=> N-Acetylputrescine. Acetyl-CoA + Putrescine <=> CoA + N-Acetylputrescine (R01154, EC 2.3.1.57). Catalysed by diamine N-acetyltransferase: OAU46_11630.
  D-Galactose <=> D-Tagatose (R13545, EC 5.3.1.4). Catalysed by L-arabinose isomerase: araA.
  UDP-L-arabinose <=> UDP-L-arabinofuranose (R09009, EC 5.4.99.9). Catalysed by UDP-galactopyranose mutase: glf.
  Arabinan <=> L-Arabinose. Arabinan + H2O <=> Arabinan + L-Arabinose (R01762, EC 3.2.1.55). Catalysed by alpha-L-arabinofuranosidase: OAU46_01110.
  Raffinose <=> Sucrose. Raffinose + H2O <=> D-Galactose + Sucrose (R01103, EC 3.2.1.22). Catalysed by alpha-galactosidase: OAU46_11645, OAU46_15230.
  Melibiose <=> D-Glucose. Melibiose + H2O <=> D-Galactose + D-Glucose (R01101, EC 3.2.1.22). Catalysed by alpha-galactosidase: OAU46_11645, OAU46_15230.
  D-Gal alpha 1->6D-Gal alpha 1->6D-Glucose <=> D-Galactose. D-Gal alpha 1->6D-Gal alpha 1->6D-Glucose + H2O <=> D-Galactose + Melibiose (R05549, EC 3.2.1.22). Catalysed by alpha-galactosidase: OAU46_11645, OAU46_15230.
  Raffinose <=> Stachyose. Stachyose + H2O <=> Raffinose + D-Galactose (R03634, EC 3.2.1.22). Catalysed by alpha-galactosidase: OAU46_11645, OAU46_15230.
  sn-Glycerol 3-phosphate <=> Glycerol. sn-Glycerol 3-phosphate + H2O <=> Glycerol + Orthophosphate (R00841, EC 3.1.3.21). Catalysed by glycerol-1-phosphatase: OAU46_09760.
  sn-Glycerol 3-phosphate <=> Glycerone phosphate. sn-Glycerol 3-phosphate + NAD+ <=> Glycerone phosphate + NADH + H+ (R00842, EC 1.1.1.94). Catalysed by glycerol-3-phosphate dehydrogenase (NAD(P)+): OAU46_06830.
  sn-Glycerol 3-phosphate <=> Glycerone phosphate. sn-Glycerol 3-phosphate + NADP+ <=> Glycerone phosphate + NADPH + H+ (R00844, EC 1.1.1.94). Catalysed by glycerol-3-phosphate dehydrogenase (NAD(P)+): OAU46_06830.
  sn-Glycerol 3-phosphate <=> Glycerol. ATP + Glycerol <=> ADP + sn-Glycerol 3-phosphate (R00847, EC 2.7.1.30). Catalysed by glycerol kinase: glpK (OAU46_10415).
  sn-Glycerol 3-phosphate <=> Glycerone phosphate. sn-Glycerol 3-phosphate + FAD <=> Glycerone phosphate + FADH2 (R00848, EC 1.1.5.3). Catalysed by glycerol-3-phosphate dehydrogenase: OAU46_10410.
  1,2-Diacyl-sn-glycerol <=> Phosphatidate. ATP + 1,2-Diacyl-sn-glycerol <=> ADP + Phosphatidate (R02240, EC 2.7.1.107). Catalysed by diacylglycerol kinase (ATP): OAU46_10820.
  N-Acetyl-D-glucosamine 6-phosphate <=> D-Glucosamine 6-phosphate. N-Acetyl-D-glucosamine 6-phosphate + H2O <=> D-Glucosamine 6-phosphate + Acetate (R02059, EC 3.5.1.25). Catalysed by N-acetylglucosamine-6-phosphate deacetylase: OAU46_11580.
  Lactosylceramide <=> Globotriaosylceramide. H2O + Globotriaosylceramide <=> D-Galactose + Lactosylceramide (R05961, EC 3.2.1.22). Catalysed by alpha-galactosidase: OAU46_11645, OAU46_15230.
  Globotriaosylceramide <=> Globoside. H2O + Globoside <=> N-Acetyl-D-galactosamine + Globotriaosylceramide (R05963, EC 3.2.1.52). Catalysed by hexosaminidase: OAU46_11575.
  GM3 <=> GM2. GM2 + H2O <=> GM3 + N-Acetyl-D-galactosamine (R06004, EC 3.2.1.52). Catalysed by hexosaminidase: OAU46_11575.
  5-Dehydro-4-deoxy-D-glucuronate <=> (4S)-4,6-Dihydroxy-2,5-dioxohexanoate (R04383, EC 5.3.1.17). Catalysed by 4-deoxy-L-threo-5-hexosulose-uronate ketol-isomerase: kduI (OAU46_11805).
  CDP-diacylglycerol <=> Phosphatidylglycerophosphate. CDP-diacylglycerol + sn-Glycerol 3-phosphate <=> CMP + Phosphatidylglycerophosphate (R01801, EC 2.7.8.5). Catalysed by CDP-diacylglycerol---glycerol-3-phosphate 3-phosphatidyltransferase: pgsA (OAU46_10015).
  Cardiolipin <=> Phosphatidylglycerol. 2 Phosphatidylglycerol <=> Cardiolipin + Glycerol (R07390, EC 2.7.8.-). Catalysed by cardiolipin synthase A/B: cls (OAU46_13150), cls (OAU46_13505).
  D-Glucose 6-phosphate <=> D-Glucose. ATP + D-Glucose <=> ADP + D-Glucose 6-phosphate (R00299, EC 2.7.1.2). Catalysed by glucokinase: OAU46_09395.
  D-Glucose 6-phosphate <=> D-Fructose 6-phosphate (R00771, EC 5.3.1.9). Catalysed by glucose-6-phosphate isomerase: pgi, OAU46_08960.
  Lactosylceramide sulfate <=> Gangliotriaosylceramide-II3 sulfate. Gangliotriaosylceramide-II3 sulfate + H2O <=> Lactosylceramide sulfate + N-Acetyl-D-galactosamine (R12963, EC 3.2.1.52). Catalysed by hexosaminidase: OAU46_11575.
  Glutathione <=> Cys-Gly. Glutathione + H2O <=> Cys-Gly + L-Glutamate (R00494, EC 3.4.19.13). Catalysed by gamma-glutamyltranspeptidase / glutathione hydrolase: OAU46_06205.
  Cys-Gly <=> Glycine + L-Cysteine. Cys-Gly + H2O <=> L-Cysteine + Glycine (R00899, EC 3.4.11.1, 3.4.11.2). Catalysed by leucyl aminopeptidase: OAU46_07955; aminopeptidase N: pepN (OAU46_07345).
  Glutathione <=> (5-L-Glutamyl)-L-amino acid. Glutathione + L-Amino acid <=> Cys-Gly + (5-L-Glutamyl)-L-amino acid (R01262, EC 2.3.2.2). Catalysed by gamma-glutamyltranspeptidase / glutathione hydrolase: OAU46_06205.
  R-S-Glutathione <=> R-S-Cysteinylglycine. R-S-Glutathione + H2O <=> R-S-Cysteinylglycine + L-Glutamate (R03916, EC 2.3.2.2). Catalysed by gamma-glutamyltranspeptidase / glutathione hydrolase: OAU46_06205.
  R-S-Cysteinylglycine <=> S-Substituted L-cysteine. R-S-Cysteinylglycine + H2O <=> S-Substituted L-cysteine + Glycine (R04951, EC 3.4.11.1, 3.4.11.2). Catalysed by leucyl aminopeptidase: OAU46_07955; aminopeptidase N: pepN.
  Glutathione disulfide <=> Glutathione. Hydrogen peroxide + 2 Glutathione <=> Glutathione disulfide + 2 H2O (R00274, EC 1.11.1.9). Catalysed by glutathione peroxidase: OAU46_07775.
  Peptide <=> L-Proline. Peptide + H2O <=> L-Proline + Peptide (R00135, EC 3.4.11.5). Catalysed by proline iminopeptidase: pip (OAU46_13775).
  4-Hydroxy-2-oxoglutarate <=> Glyoxylate. 4-Hydroxy-2-oxoglutarate <=> Pyruvate + Glyoxylate (R00470, EC 4.1.3.42). Catalysed by 2-dehydro-3-deoxyphosphogluconate aldolase / (4S)-4-hydroxy-2-oxoglutarate aldolase: OAU46_11810.
  ITP <=> IMP. ITP + H2O <=> IMP + Diphosphate (R00720, EC 3.6.1.66). Catalysed by XTP/dITP diphosphohydrolase: rdgB.
  ITP <=> IDP. ATP + IDP <=> ADP + ITP (R00722, EC 2.7.4.6). Catalysed by nucleoside-diphosphate kinase: ndk.
  Dolichyl phosphate D-mannose <=> GDP-mannose + Dolichyl phosphate. GDP-mannose + Dolichyl phosphate <=> GDP + Dolichyl phosphate D-mannose (R01009, EC 2.4.1.83). Catalysed by dolichol-phosphate mannosyltransferase: OAU46_13755.
  O-Acetyl-L-homoserine <=> L-Homocysteine. O-Acetyl-L-homoserine + Hydrogen sulfide <=> L-Homocysteine + Acetate (R01287, EC 2.5.1.49). Catalysed by O-acetylhomoserine (thiol)-lyase: OAU46_02060, OAU46_05435, OAU46_10750.
  D-Xylose <=> D-Xylulose (R01432, EC 5.3.1.5). Catalysed by xylose isomerase: xylA.
  D-Xylose <=> Xylitol. Xylitol + Oxygen <=> D-Xylose + Hydrogen peroxide (R07152, EC 1.1.3.41). Catalysed by alditol oxidase: OAU46_02215.
  Deoxycytidine <=> dCMP. dCMP + H2O <=> Deoxycytidine + Orthophosphate (R01664, EC 3.1.3.5). Catalysed by 5'-nucleotidase: OAU46_00355.
  O-Acetyl-L-homoserine <=> L-Homoserine. Acetyl-CoA + L-Homoserine <=> CoA + O-Acetyl-L-homoserine (R01776, EC 2.3.1.31). Catalysed by homoserine O-acetyltransferase/O-succinyltransferase: OAU46_10765.
  Quinate <=> 3-Dehydroquinate. Quinate + NAD+ <=> 3-Dehydroquinate + NADH + H+ (R01872, EC 1.1.1.24). Catalysed by quinate/shikimate dehydrogenase (NAD+): OAU46_08330.
  O-Acetyl-L-homoserine <=> L-Homocysteine. O-Acetyl-L-homoserine + Thiosulfate + Thioredoxin + H+ <=> L-Homocysteine + Sulfite + Thioredoxin disulfide + Acetate (R02026). Catalysed by cystathionine gamma-synthase: OAU46_02050; O-acetylhomoserine (thiol)-lyase: OAU46_02060, OAU46_05435, OAU46_10750.
  Imidazole-4-acetaldehyde <=> Imidazole-4-acetate. Imidazole-4-acetaldehyde + NAD+ + H2O <=> Imidazole-4-acetate + NADH + H+ (R04065, EC 1.2.1.3). Catalysed by aldehyde dehydrogenase (NAD+): OAU46_10245.
  D-Mannitol 1-phosphate <=> D-Fructose 6-phosphate. D-Mannitol 1-phosphate + NAD+ <=> D-Fructose 6-phosphate + NADH + H+ (R00758, EC 1.1.1.17). Catalysed by mannitol-1-phosphate 5-dehydrogenase: OAU46_11300.
  Nicotinamide-beta-riboside <=> Nicotinamide. Nicotinamide-beta-riboside + Orthophosphate <=> Nicotinamide + alpha-D-Ribose 1-phosphate (R02294, EC 2.4.2.1). Catalysed by purine-nucleoside phosphorylase: OAU46_11250.
  Nicotinamide-beta-riboside <=> Nicotinamide D-ribonucleotide. Nicotinamide D-ribonucleotide + H2O <=> Nicotinamide-beta-riboside + Orthophosphate (R02323, EC 3.1.3.5). Catalysed by 5'-nucleotidase: OAU46_00355.
  Nicotinamide D-ribonucleotide <=> NAD+. NAD+ + H2O <=> AMP + Nicotinamide D-ribonucleotide (R00103, EC 3.6.1.22). Catalysed by NAD+ diphosphatase: nudC.
  Nicotinamide D-ribonucleotide <=> NAD+. ATP + Nicotinamide D-ribonucleotide <=> Diphosphate + NAD+ (R00137, EC 2.7.7.18). Catalysed by nicotinate-nucleotide adenylyltransferase: nadD.
  Nicotinamide D-ribonucleotide <=> Nicotinate D-ribonucleotide. Nicotinamide D-ribonucleotide + H2O <=> Nicotinate D-ribonucleotide + Ammonia (R02322, EC 3.5.1.42). Catalysed by nicotinamide-nucleotide amidase: OAU46_10010.
  L-Rhamnose <=> L-Rhamnulose (R02437, EC 5.3.1.14). Catalysed by L-rhamnose isomerase / sugar isomerase: rhaI (OAU46_00935).
  L-Rhamnulose <=> L-Rhamnulose 1-phosphate. ATP + L-Rhamnulose <=> ADP + L-Rhamnulose 1-phosphate (R03014, EC 2.7.1.5). Catalysed by rhamnulokinase: OAU46_00925.
  Deoxycytidine <=> Deoxyuridine. Deoxycytidine + H2O <=> Deoxyuridine + Ammonia (R02485, EC 3.5.4.5). Catalysed by cytidine deaminase: OAU46_11350.
  Deoxyuridine <=> dUMP. ATP + Deoxyuridine <=> ADP + dUMP (R02099, EC 2.7.1.21). Catalysed by thymidine kinase: OAU46_04290.
  Deoxyuridine <=> dUMP. dUMP + H2O <=> Deoxyuridine + Orthophosphate (R02102, EC 3.1.3.5). Catalysed by 5'-nucleotidase: OAU46_00355.
  Deoxyuridine <=> Uracil. Deoxyuridine + Orthophosphate <=> Uracil + 2-Deoxy-D-ribose 1-phosphate (R02484, EC 2.4.2.4, 2.4.2.1). Catalysed by thymidine phosphorylase: OAU46_11345; purine-nucleoside phosphorylase: OAU46_11250.
  Mannitol <=> D-Mannitol 1-phosphate. Protein N(pi)-phospho-L-histidine + Mannitol <=> Protein histidine + D-Mannitol 1-phosphate (R02704, EC 2.7.1.197). Catalysed by mannitol PTS system EIIA component: OAU46_11295; mannitol PTS system EIICBA or EIICB component: OAU46_11290.
  beta-D-Fructose 6-phosphate <=> alpha-D-Glucose 6-phosphate. alpha-D-Glucose 6-phosphate <=> beta-D-Fructose 6-phosphate (R02740, EC 5.3.1.9). Catalysed by glucose-6-phosphate isomerase: pgi, OAU46_08960.
  2-Deoxy-D-ribose 5-phosphate <=> D-Glyceraldehyde 3-phosphate. 2-Deoxy-D-ribose 5-phosphate <=> D-Glyceraldehyde 3-phosphate + Acetaldehyde (R01066, EC 4.1.2.4). Catalysed by deoxyribose-phosphate aldolase: deoC (OAU46_10250).
  3-Oxoacyl-[acyl-carrier protein] <=> (3R)-3-Hydroxyacyl-[acyl-carrier protein]. (3R)-3-Hydroxyacyl-[acyl-carrier protein] + NADP+ <=> 3-Oxoacyl-[acyl-carrier protein] + NADPH + H+ (R02767, EC 1.1.1.100). Catalysed by 3-oxoacyl-[acyl-carrier protein] reductase: OAU46_02175, fabG, OAU46_11855, OAU46_15030.
  UDP-N-acetylmuramoyl-L-alanine <=> UDP-N-acetylmuramoyl-L-alanyl-D-glutamate. ATP + UDP-N-acetylmuramoyl-L-alanine + D-Glutamate <=> ADP + Orthophosphate + UDP-N-acetylmuramoyl-L-alanyl-D-glutamate (R02783, EC 6.3.2.9). Catalysed by UDP-N-acetylmuramoylalanine--D-glutamate ligase: murD (OAU46_09325).
  UDP-N-acetylmuramoyl-L-alanyl-gamma-D-glutamyl-L-lysine <=> UDPMurNAc(oyl-L-Ala-D-gamma-Glu-L-Lys-D-Ala-D-Ala). ATP + UDP-N-acetylmuramoyl-L-alanyl-gamma-D-glutamyl-L-lysine + D-Alanyl-D-alanine <=> ADP + Orthophosphate + UDPMurNAc(oyl-L-Ala-D-gamma-Glu-L-Lys-D-Ala-D-Ala) (R04573, EC 6.3.2.10). Catalysed by UDP-N-acetylmuramoyl-tripeptide--D-alanyl-D-alanine ligase: OAU46_09335.
  UDPMurNAc(oyl-L-Ala-D-gamma-Glu-L-Lys-D-Ala-D-Ala) <=> MurAc(oyl-L-Ala-D-gamma-Glu-L-Lys-D-Ala-D-Ala)-diphospho-undecaprenol. UDPMurNAc(oyl-L-Ala-D-gamma-Glu-L-Lys-D-Ala-D-Ala) + di-trans,poly-cis-Undecaprenyl phosphate <=> UMP + MurAc(oyl-L-Ala-D-gamma-Glu-L-Lys-D-Ala-D-Ala)-diphospho-undecaprenol (R05629, EC 2.7.8.13). Catalysed by phospho-N-acetylmuramoyl-pentapeptide-transferase: mraY.
  MurAc(oyl-L-Ala-D-gamma-Glu-L-Lys-D-Ala-D-Ala)-diphospho-undecaprenol <=> Undecaprenyl-diphospho-N-acetylmuramoyl-(N-acetylglucosamine)-L-alanyl-gamma-D-glutamyl-L-lysyl-D-alanyl-D-alanine. MurAc(oyl-L-Ala-D-gamma-Glu-L-Lys-D-Ala-D-Ala)-diphospho-undecaprenol + UDP-N-acetyl-alpha-D-glucosamine <=> Undecaprenyl-diphospho-N-acetylmuramoyl-(N-acetylglucosamine)-L-alanyl-gamma-D-glutamyl-L-lysyl-D-alanyl-D-alanine + UDP (R05662, EC 2.4.1.227). Catalysed by UDP-N-acetylglucosamine--N-acetylmuramyl-(pentapeptide) pyrophosphoryl-undecaprenol N-acetylglucosamine transferase: OAU46_09315.
  XTP <=> Xanthosine 5'-phosphate. XTP + H2O <=> Xanthosine 5'-phosphate + Diphosphate (R02720, EC 3.6.1.66). Catalysed by XTP/dITP diphosphohydrolase: rdgB.
  Pantetheine <=> Pantetheine 4'-phosphate. ATP + Pantetheine <=> ADP + Pantetheine 4'-phosphate (R02971, EC 2.7.1.33). Catalysed by type I pantothenate kinase: coaA.
  3-Mercaptolactate <=> Mercaptopyruvate. 3-Mercaptolactate + NAD+ <=> Mercaptopyruvate + NADH + H+ (R03104, EC 1.1.1.27). Catalysed by L-lactate dehydrogenase: OAU46_13425.
  UDP-N-acetylmuramoyl-L-alanine <=> UDP-N-acetylmuramate. ATP + UDP-N-acetylmuramate + L-Alanine <=> ADP + Orthophosphate + UDP-N-acetylmuramoyl-L-alanine (R03193, EC 6.3.2.8). Catalysed by UDP-N-acetylmuramate--alanine ligase: murC (OAU46_09310).
  O-Acetyl-L-homoserine <=> L-Cystathionine. O-Acetyl-L-homoserine + L-Cysteine <=> L-Cystathionine + Acetate (R03217, EC 2.5.1.48). Catalysed by cystathionine gamma-synthase: OAU46_02050.
  4-Trimethylammoniobutanal <=> 4-Trimethylammoniobutanoate. 4-Trimethylammoniobutanal + NAD+ + H2O <=> 4-Trimethylammoniobutanoate + NADH + H+ (R03283, EC 1.2.1.3). Catalysed by aldehyde dehydrogenase (NAD+): OAU46_10245.
  2-Carboxy-2,5-dihydro-5-oxofuran-2-acetate <=> 3-Carboxy-cis,cis-muconate (R03307, EC 5.5.1.2). Catalysed by 3-carboxy-cis,cis-muconate cycloisomerase: OAU46_02270.
  3-Carboxy-cis,cis-muconate <=> 3,4-Dihydroxybenzoate. 3,4-Dihydroxybenzoate + Oxygen <=> 3-Carboxy-cis,cis-muconate (R01631, EC 1.13.11.3). Catalysed by protocatechuate 3,4-dioxygenase, alpha subunit: pcaG (OAU46_02265); protocatechuate 3,4-dioxygenase, beta subunit: pcaH (OAU46_02260).
  2-Carboxy-2,5-dihydro-5-oxofuran-2-acetate <=> 2-Oxo-2,3-dihydrofuran-5-acetate. 2-Carboxy-2,5-dihydro-5-oxofuran-2-acetate <=> 2-Oxo-2,3-dihydrofuran-5-acetate + CO2 (R03470, EC 4.1.1.44). Catalysed by 4-carboxymuconolactone decarboxylase: OAU46_02165, pcaC (OAU46_02280).
  Carbamate <=> Carbamoyl phosphate. ATP + Carbamate <=> ADP + Carbamoyl phosphate (R01395, EC 6.3.5.5). Catalysed by carbamoyl-phosphate synthase large subunit: carB; carbamoyl-phosphate synthase small subunit: carA.
  D-Allose 6-phosphate <=> D-Allulose 6-phosphate (R09030, EC 5.3.1.6). Catalysed by ribose 5-phosphate isomerase B: OAU46_07350.
  L-Selenocysteine <=> L-Alanine + Hydrogen selenide. L-Selenocysteine + Reduced acceptor <=> Hydrogen selenide + L-Alanine + Acceptor (R03599, EC 4.4.1.16). Catalysed by cysteine desulfurase / selenocysteine lyase: OAU46_14170.
  Glutaminyl-tRNA <=> L-Glutamyl-tRNA(Gln). Glutaminyl-tRNA + L-Glutamate + Orthophosphate + ADP <=> L-Glutamyl-tRNA(Gln) + L-Glutamine + ATP + H2O (R03905, EC 6.3.5.7). Catalysed by aspartyl-tRNA(Asn)/glutamyl-tRNA(Gln) amidotransferase subunit A: gatA (OAU46_07225); aspartyl-tRNA(Asn)/glutamyl-tRNA(Gln) amidotransferase subunit B: gatB (OAU46_07230); aspartyl-tRNA(Asn)/glutamyl-tRNA(Gln) amidotransferase subunit C: gatC (OAU46_07220).
  3-Hydroxyisovaleryl-CoA <=> 3-Methylcrotonyl-CoA. 3-Hydroxyisovaleryl-CoA <=> 3-Methylcrotonyl-CoA + H2O (R04137, EC 4.2.1.17). Catalysed by enoyl-CoA hydratase: OAU46_00770.
  Globoside <=> alpha-D-Galactosyl-(1->4)-beta-D-galactosyl-(1->4)-beta-D-glucosyl-(1<->1)-ceramide. alpha-D-Galactosyl-(1->4)-beta-D-galactosyl-(1->4)-beta-D-glucosyl-(1<->1)-ceramide + N-Acetyl-D-galactosamine <=> Globoside + H2O (R04184, EC 3.2.1.52). Catalysed by hexosaminidase: OAU46_11575.
  alpha-D-Galactosyl-(1->4)-beta-D-galactosyl-(1->4)-beta-D-glucosyl-(1<->1)-ceramide <=> Lactosylceramide. alpha-D-Galactosyl-(1->4)-beta-D-galactosyl-(1->4)-beta-D-glucosyl-(1<->1)-ceramide + H2O <=> D-Galactose + Lactosylceramide (R03618, EC 3.2.1.22). Catalysed by alpha-galactosidase: OAU46_11645, OAU46_15230.
  (2S,3S)-3-Hydroxy-2-methylbutanoyl-CoA <=> 2-Methylbut-2-enoyl-CoA. (2S,3S)-3-Hydroxy-2-methylbutanoyl-CoA <=> 2-Methylbut-2-enoyl-CoA + H2O (R04204, EC 4.2.1.17). Catalysed by enoyl-CoA hydratase: OAU46_00770.
  2-Methylbut-2-enoyl-CoA <=> (S)-2-Methylbutanoyl-CoA. (S)-2-Methylbutanoyl-CoA + Acceptor <=> 2-Methylbut-2-enoyl-CoA + Reduced acceptor (R03172, EC 1.3.8.5, 1.3.8.7). Catalysed by acyl-CoA dehydrogenase: OAU46_11890, OAU46_13885; short-chain 2-methylacyl-CoA dehydrogenase: OAU46_08770.
  N-Acetyl-D-galactosaminyl-(N-acetylneuraminyl)-D-galactosyl-D-glucosylceramide <=> GM3. N-Acetyl-D-galactosaminyl-(N-acetylneuraminyl)-D-galactosyl-D-glucosylceramide + H2O <=> GM3 + N-Acetyl-D-galactosamine (R04586, EC 3.2.1.52). Catalysed by hexosaminidase: OAU46_11575.
  Cortolone <=> Tetrahydrocortisone. Cortolone + NAD+ <=> Tetrahydrocortisone + NADH + H+ (R04831, EC 1.1.1.53). Catalysed by 3alpha(or 20beta)-hydroxysteroid dehydrogenase: OAU46_01380, OAU46_11925.
  Cortol <=> Urocortisol. Cortol + NAD+ <=> Urocortisol + NADH + H+ (R04834, EC 1.1.1.53). Catalysed by 3alpha(or 20beta)-hydroxysteroid dehydrogenase: OAU46_01380, OAU46_11925.
  Pregnanediol <=> Pregnanolone. Pregnanediol + NAD+ <=> Pregnanolone + NADH + H+ (R04847, EC 1.1.1.53). Catalysed by 3alpha(or 20beta)-hydroxysteroid dehydrogenase: OAU46_01380, OAU46_11925.
  5-Hydroxyindoleacetaldehyde <=> 5-Hydroxyindoleacetate. 5-Hydroxyindoleacetaldehyde + NAD+ + H2O <=> 5-Hydroxyindoleacetate + H+ + NADH (R04903, EC 1.2.1.3). Catalysed by aldehyde dehydrogenase (NAD+): OAU46_10245.
  L-Selenocysteine <=> L-Selenocystathionine. O-Phosphorylhomoserine + L-Selenocysteine <=> L-Selenocystathionine + Orthophosphate (R04944, EC 2.5.1.48). Catalysed by cystathionine gamma-synthase: OAU46_02050.
  L-Selenocystathionine <=> Selenohomocysteine. L-Selenocystathionine + H2O <=> Selenohomocysteine + Ammonia + Pyruvate (R04941, EC 4.4.1.13). Catalysed by cysteine-S-conjugate beta-lyase: OAU46_08895.
  Selenohomocysteine <=> L-Selenomethionine. Selenohomocysteine + 5-Methyltetrahydropteroyltri-L-glutamate <=> L-Selenomethionine + Tetrahydropteroyltri-L-glutamate (R09365, EC 2.1.1.13, 2.1.1.14). Catalysed by 5-methyltetrahydrofolate--homocysteine methyltransferase: metH; 5-methyltetrahydropteroyltriglutamate--homocysteine methyltransferase: metE.
  L-Selenomethionine <=> Selenomethionyl-tRNA(Met). ATP + L-Selenomethionine + tRNA(Met) <=> AMP + Diphosphate + Selenomethionyl-tRNA(Met) (R04773, EC 6.1.1.10). Catalysed by methionyl-tRNA synthetase: metG (OAU46_05525).
  L-Selenocysteine <=> L-Selenocystathionine. O-Succinyl-L-homoserine + L-Selenocysteine <=> L-Selenocystathionine + Succinate (R04946, EC 2.5.1.48). Catalysed by cystathionine gamma-synthase: OAU46_02050.
  GA2 <=> Lactosylceramide. GA2 + H2O <=> Lactosylceramide + N-Acetyl-D-galactosamine (R03492, EC 3.2.1.52). Catalysed by hexosaminidase: OAU46_11575.
  trans-3-Chloroacrylic acid <=> trans-3-Chloroallyl aldehyde. trans-3-Chloroallyl aldehyde + H2O <=> trans-3-Chloroacrylic acid + 2 H+ (R05237, EC 1.2.1.3). Catalysed by aldehyde dehydrogenase (NAD+): OAU46_10245.
  cis-3-Chloroacrylic acid <=> cis-3-Chloroallyl aldehyde. cis-3-Chloroallyl aldehyde + H2O <=> cis-3-Chloroacrylic acid + 2 H+ (R05238, EC 1.2.1.3). Catalysed by aldehyde dehydrogenase (NAD+): OAU46_10245.
  Chloroacetic acid <=> Chloroacetaldehyde. Chloroacetaldehyde + NAD+ + H2O <=> Chloroacetic acid + NADH + H+ (R05286, EC 1.2.1.3). Catalysed by aldehyde dehydrogenase (NAD+): OAU46_10245.
  Adipate semialdehyde <=> Adipate. Adipate semialdehyde + NADP+ + H2O <=> Adipate + NADPH + H+ (R05099, EC 1.2.1.4). Catalysed by NADP-dependent aldehyde dehydrogenase: OAU46_03975.
  4-Chlorocatechol <=> 5-Chloro-2-hydroxymuconic semialdehyde. 4-Chlorocatechol + Oxygen <=> 5-Chloro-2-hydroxymuconic semialdehyde (R05406, EC 1.13.11.2). Catalysed by catechol 2,3-dioxygenase: OAU46_01340; catechol 2,3-dioxygenase: OAU46_14060.
  L-Allothreonine <=> Glycine. L-Allothreonine <=> Glycine + Acetaldehyde (R06171, EC 4.1.2.48). Catalysed by threonine aldolase: OAU46_12985.
  (R)-Lipoate <=> Lipoyl-AMP. ATP + (R)-Lipoate <=> Diphosphate + Lipoyl-AMP (R07770, EC 6.3.1.20). Catalysed by lipoate---protein ligase: OAU46_00985.
  Linamarin <=> Acetone cyanohydrin. Linamarin + H2O <=> Acetone cyanohydrin + beta-D-Glucose (R10040, EC 3.2.1.21). Catalysed by beta-glucosidase: OAU46_01015, OAU46_04730, OAU46_13820, OAU46_15255; beta-glucosidase: OAU46_02115, OAU46_02570, OAU46_03540, OAU46_07640, OAU46_14070, OAU46_15270.
  (S)-2-Aminobutanoate <=> 2-Oxobutanoate. (S)-2-Aminobutanoate + 2-Oxoglutarate <=> 2-Oxobutanoate + L-Glutamate (R10991, EC 2.6.1.42). Catalysed by branched-chain amino acid aminotransferase: OAU46_06705.
  (R)-Lipoate <=> Enzyme N6-(lipoyl)lysine. ATP + (R)-Lipoate + [Lipoyl-carrier protein]-L-lysine <=> Protein N6-(lipoyl)lysine + AMP + Diphosphate (R11143, EC 6.3.1.20). Catalysed by lipoate---protein ligase: OAU46_00985.
  (R)-Lipoate <=> Lipoylprotein. ATP + (R)-Lipoate + Glycine cleavage system H <=> Lipoylprotein + AMP + Diphosphate (R12433, EC 6.3.1.20). Catalysed by lipoate---protein ligase: OAU46_00985.
  Dihydrolipoate <=> Dihydrolipoyl-AMP. ATP + Dihydrolipoate <=> Dihydrolipoyl-AMP + Diphosphate (R12434). Catalysed by lipoate---protein ligase: OAU46_00985.
  Daidzin <=> Daidzein. Daidzin + H2O <=> Daidzein + beta-D-Glucose (R13051, EC 3.2.1.21). Catalysed by beta-glucosidase: OAU46_01015, OAU46_04730, OAU46_13820, OAU46_15255; beta-glucosidase: OAU46_02115, OAU46_02570, OAU46_03540, OAU46_07640, OAU46_14070, OAU46_15270.
  Acyl-[acyl-carrier protein] + Malonyl-[acyl-carrier protein] <=> 3-Oxoacyl-[acyl-carrier protein] + CO2 + Acyl-carrier protein (R02768, EC 2.3.1.179). Catalysed by 3-oxoacyl-[acyl-carrier-protein] synthase II: OAU46_07835.

Other genes on the map:
  atpB (OAU46_10510): F-type H+-transporting ATPase subunit a [K02108]
  atpE (OAU46_10505): F-type H+-transporting ATPase subunit c [K02110]
  atpA (OAU46_10490): F0F1 ATP synthase subunit alpha [K02111; EC 7.1.2.2, 7.2.2.1]
  atpD (OAU46_10480): F0F1 ATP synthase subunit beta [K02112; EC 7.1.2.2, 7.2.2.1]
  OAU46_10495: F0F1 ATP synthase subunit delta [K02113]
  OAU46_10475: F0F1 ATP synthase subunit epsilon [K02114]
  ctaD (OAU46_09195): cytochrome c oxidase subunit I [K02274; EC 7.1.1.9]
  coxB (OAU46_09200): cytochrome c oxidase subunit II [K02275; EC 7.1.1.9]
  OAU46_09160: heme-copper oxidase subunit III [K02276; EC 7.1.1.9]
  OAU46_11595: glucosamine-6-phosphate deaminase [K02564; EC 3.5.99.6]
  OAU46_05770: FAD-dependent oxidoreductase [K03885; EC 1.6.5.9]
  OAU46_09165: cytochrome c [K03889; EC 7.1.1.8]
  OAU46_09170: ubiquinol-cytochrome c reductase iron-sulfur subunit [K03890; EC 7.1.1.8]
  OAU46_09175: cytochrome bc complex cytochrome b subunit [K03891; EC 7.1.1.8]
  OAU46_09590: M15 family metallopeptidase [K07260; EC 3.4.17.14]
  OAU46_09190: cytochrome c oxidase subunit 4 [K27109; EC 7.1.1.9]

The pathway described above: Metabolic pathways - Microbacterium terricola
KEGG pathway mtec01100

Modules complete in this genome:
  Valine/isoleucine biosynthesis, pyruvate => valine / 2-oxobutanoate => isoleucine (M00019)
  Serine biosynthesis, glycerate-3P => serine (M00020)
  Cysteine biosynthesis, serine => cysteine (M00021)
  C10-C20 isoprenoid biosynthesis, bacteria (M00364)
  C10-C20 isoprenoid biosynthesis, archaea (M00365)
  Histidine biosynthesis, PRPP => histidine (M00026)
  Ornithine biosynthesis, glutamate => ornithine (M00028)
  De novo purine biosynthesis, PRPP + glutamine => IMP (M00048)
  Adenine ribonucleotide biosynthesis, IMP => ADP,ATP (M00049)
  Guanine ribonucleotide biosynthesis, IMP => GDP,GTP (M00050)
  Pyrimidine ribonucleotide biosynthesis, UMP => UDP/UTP,CDP/CTP (M00052)
  Deoxyribonucleotide biosynthesis, ADP/GDP/CDP/UDP => dATP/dGTP/dCTP/dUTP (M00053)
  beta-Oxidation, acyl-CoA synthesis (M00086)
  Succinate dehydrogenase, prokaryotes (M00149)
  Citrate cycle, first carbon oxidation, oxaloacetate => 2-oxoglutarate (M00010)
  Citrate cycle, second carbon oxidation, 2-oxoglutarate => oxaloacetate (M00011)
  Glyoxylate cycle (M00012)
  Glycolysis, core module involving three-carbon compounds (M00002)
  Gluconeogenesis, oxaloacetate => fructose-6P (M00003)
  Pentose phosphate pathway (Pentose phosphate cycle) (M00004)
  PRPP biosynthesis, ribose-5P => PRPP (M00005)
  Pentose phosphate pathway, oxidative phase, glucose-6P => ribulose-5P (M00006)
  Glycolysis (Embden-Meyerhof pathway), glucose => pyruvate (M00001)
  NAD biosynthesis, aspartate => quinolinate => NAD (M00115)
  Pentose phosphate pathway, non-oxidative phase, fructose-6P => ribose-5P (M00007)
  Citrate cycle (TCA cycle, Krebs cycle) (M00009)
  Proline biosynthesis, glutamate => proline (M00015)
  Lysine biosynthesis, succinyl-DAP pathway, aspartate => lysine (M00016)
  Methionine biosynthesis, aspartate => homoserine => methionine (M00017)
  Threonine biosynthesis, aspartate => homoserine => threonine (M00018)
  Coenzyme A biosynthesis, pantothenate => CoA (M00120)
  C5 isoprenoid biosynthesis, non-mevalonate pathway (M00096)
  Cytochrome bc1 complex respiratory unit (M00151)
  Cytochrome c oxidase, prokaryotes (M00155)
  UDP-Glc biosynthesis, Glc => UDP-Glc (M00549)
  Glycine cleavage system (M00621)
  UDP-Gal biosynthesis, Gal => UDP-Gal (M00554)
  Isoleucine biosynthesis, threonine => 2-oxobutanoate => isoleucine (M00570)
  F-type ATPase, prokaryotes and chloroplasts (M00157)
  Phosphate acetyltransferase-acetate kinase pathway, acetyl-CoA => acetate (M00579)
  Leucine biosynthesis, 2-oxoisovalerate => 2-oxoisocaproate (M00432)
  CAM (Crassulacean acid metabolism), dark (M00168)
  Pyruvate oxidation, pyruvate => acetyl-CoA (M00307)
  Arginine biosynthesis, ornithine => arginine (M00844)
  dTDP-L-Rha biosynthesis, Glc-1P => dTDP-L-Rha (M00793)
  Lipoic acid biosynthesis, plants and bacteria, octanoyl-ACP => dihydrolipoyl-E2/H (M00881)
  Pyrimidine deoxyribonucleotide biosynthesis, UDP => dTTP (M00938)
  UDP-GlcNAc biosynthesis, prokaryotes, Fru-6P => UDP-GlcNAc (M00909)
  Pyridoxal phosphate biosynthesis, R5P + glyceraldehyde-3P + glutamine => pyridoxal-P (M00916)
  UDP-MurNAc biosynthesis, Fru-6P => UDP-MurNAc (M00995)
  GDP-L-Fuc biosynthesis, GDP-Man => GDP-L-Fuc (M01016)
  Ornithine-ammonia cycle (M00978)
  UDP-Galf biosynthesis, UDP-Glc => UDP-Galf (M01004)
  Methylcitrate cycle (M00982)
  GDP-Man biosynthesis, Fru-6P => GDP-Man (M01000)

Related pathways:
  Glycolysis / Gluconeogenesis; Citrate cycle (TCA cycle); Pentose phosphate pathway; Pentose and glucuronate interconversions; Fructose and mannose metabolism; Galactose metabolism; Ascorbate and aldarate metabolism; Fatty acid biosynthesis; Fatty acid degradation; Mycolic acid biosynthesis; Ubiquinone and other terpenoid-quinone biosynthesis; Oxidative phosphorylation; Arginine biosynthesis; Purine metabolism; Pyrimidine metabolism; Alanine, aspartate and glutamate metabolism; Glycine, serine and threonine metabolism; Monobactam biosynthesis; Cysteine and methionine metabolism; Valine, leucine and isoleucine degradation; Valine, leucine and isoleucine biosynthesis; Lysine biosynthesis; Lysine degradation; Penicillin and cephalosporin biosynthesis; Arginine and proline metabolism; Carbapenem biosynthesis; Histidine metabolism; Tyrosine metabolism; Phenylalanine metabolism; Benzoate degradation; Tryptophan metabolism; Phenylalanine, tyrosine and tryptophan biosynthesis; Novobiocin biosynthesis; beta-Alanine metabolism; Taurine and hypotaurine metabolism; Selenocompound metabolism; Cyanoamino acid metabolism; D-Amino acid metabolism; Glutathione metabolism; Starch and sucrose metabolism; Other glycan degradation; Other types of O-glycan biosynthesis; Mannose type O-glycan biosynthesis; Amino sugar and nucleotide sugar metabolism; Streptomycin biosynthesis; Polyketide sugar unit biosynthesis; Acarbose and validamycin biosynthesis; O-Antigen nucleotide sugar biosynthesis; O-Antigen repeat unit biosynthesis; Exopolysaccharide biosynthesis; Peptidoglycan biosynthesis; Teichoic acid biosynthesis; Glycerolipid metabolism; Inositol phosphate metabolism; Glycerophospholipid metabolism; alpha-Linolenic acid metabolism; Sphingolipid metabolism; Pyruvate metabolism; Xylene degradation; Toluene degradation; Chloroalkane and chloroalkene degradation; Aminobenzoate degradation; Glyoxylate and dicarboxylate metabolism; Propanoate metabolism; Styrene degradation; Butanoate metabolism; C5-Branched dibasic acid metabolism; One carbon pool by folate; Methane metabolism; Carbon fixation by Calvin cycle; Other carbon fixation pathways; Thiamine metabolism; Riboflavin metabolism; Vitamin B6 metabolism; Nicotinate and nicotinamide metabolism; Pantothenate and CoA biosynthesis; Biotin metabolism; Lipoic acid metabolism; Folate biosynthesis; Porphyrin metabolism; Terpenoid backbone biosynthesis; Pinene, camphor and geraniol degradation; Nitrogen metabolism; Sulfur metabolism; Caprolactam degradation; Degradation of flavonoids; Biosynthesis of various plant secondary metabolites; Biosynthesis of unsaturated fatty acids
